# De Novo Triacylglycerol Biosynthesis TG(10:0/a-13:0/21:0) (SMP0158762, PW160431)

Organism: Bos taurus
Category: Metabolite Pathway / Metabolic
Propagated by homology from SMP0031931

## Description
A triglyceride (TG, triacylglycerol, TAG, or triacylglyceride) is an ester derived from glycerol and three fatty acids. Triglycerides are the main constituents of body fat in humans and other animals, as well as vegetable fat. They are also present in the blood to enable the bidirectional transference of adipose fat and blood glucose from the liver, and are a major component of human skin oils. (Wikipedia) De novo biosynthesis of triglycerides is also known as the phosphatidic acid pathway, and it is mainly associated with the liver and adipose tissue. All membrane-localized enzymes are coloured dark green in the image. First, dihydroxyacetone phosphate (or glycerone phosphate) from glycolysis is used by the cytosolic enzyme glycerol-3-phosphate dehydrogenase [NAD(+)] to synthesize sn-glycerol 3-phosphate. Second, the mitochondrial outer membrane enzyme glycerol-3-phosphate acyltransferase esterifies an acyl-group to the sn-1 position of sn-glycerol 3-phosphate to form 1-acyl-sn-glycerol 3-phosphate (lysophosphatidic acid or LPA). The next three steps are localized to the endoplasmic reticulum membrane. The enzyme 1-acyl-sn-glycerol-3-phosphate acyltransferase converts LPA into phosphatidic acid (1,2-diacyl-sn-glycerol 3-phosphate) by esterifying an acyl-group to the sn-2 position of the glycerol backbone. Next, magnesium-dependent phosphatidate phosphatase catalyzes the conversion of phosphatidic acid into diacylglycerol. Last, the enzyme diacylglycerol O-acyltransferase synthesizes triacylglycerol from diacylglycerol and a fatty acyl-CoA.

## Reactions among these elements
1. Dihydroxyacetone phosphate + NADH => Glycerol 3-phosphate + NAD; catalyst: Glycerol-3-phosphate dehydrogenase [NAD(+)], cytoplasmic (GPD1)
2. Decanoyl-CoA + Glycerol 3-phosphate => Coenzyme A + LysoPA(10:0/0:0); catalyst: Glycerol-3-phosphate acyltransferase (GNPAT), glycerol-3-phosphate acyltransferase
3. LysoPA(10:0/0:0) + Anteisotridecanoyl-CoA => Coenzyme A + PA(10:0/a-13:0); catalyst: 1-Acyl-sn-glycerol-3-phosphate acyltransferase (AGPAT1)
4. PA(10:0/a-13:0) + Water => DG(10:0/a-13:0/0:0) + Phosphate; catalyst: Phosphatidate phosphatase
5. DG(10:0/a-13:0/0:0) + Heneicosanoyl-CoA => TG(10:0/a-13:0/21:0) + Coenzyme A; catalyst: Diacylglycerol O-acyltransferase

## Proteins
Glycerol-3-phosphate dehydrogenase [NAD(+)], cytoplasmic (GPD1, Q5EA88)

## Metabolites
Anteisotridecanoyl-CoA; Coenzyme A; Decanoyl-CoA; DG(10:0/a-13:0/0:0); Dihydroxyacetone phosphate; Glycerol 3-phosphate; Heneicosanoyl-CoA; Hydrogen Ion; LysoPA(10:0/0:0); NAD; NADH; PA(10:0/a-13:0); Phosphate; TG(10:0/a-13:0/21:0); Water

## References
PMID 16305752, PMID 16276094, PMID 11860120, PMID 19393038, PMID 11827942, PMID 12077321